Porphyrin and chlorophyll metabolism in Rhizobium tropici CIAT 899
Subsystem of KBase model GCF_000330885.1, a genome-scale metabolic model of Rhizobium tropici CIAT 899. It holds 37 reactions and 29 genes.
The model file names no subsystems; reactions are grouped by the subsystem or pathway that their identifiers have in BiGG, VMH, KEGG or MetaCyc, so a group may be only a fragment of its pathway.

reaction | equation | compartment | EC | gene rule | PMID
Uroporphyrinogen I carboxy-lyase | 4 H+ + UroporphyrinogenI <-> 4 CO2 + CoproporphyrinogenI | cytosol | 4.1.1.37 | RTCIAT899_RS18600 | -
S-Adenosyl-L-methionine:precorrin-4 C20-methyltransferase | S-Adenosyl-L-methionine + Precorrin 2 <-> S-Adenosyl-homocysteine + H+ + Precorrin 3A | cytosol | 2.1.1.130 | RTCIAT899_RS28985 | -
Precorrin 5 <=> Precorrin 6X | H2O + S-Adenosyl-L-methionine + Precorrin 5 <-> S-Adenosyl-homocysteine + Acetate + 2 H+ + Precorrin 6A | cytosol | 2.1.1.152 | RTCIAT899_RS28970 | -
cobalt-precorrin-4 methyltransferase | S-Adenosyl-L-methionine + Cobalt-precorrin 4 <-> S-Adenosyl-homocysteine + H+ + Cobalt-precorrin 5 | cytosol | 2.1.1.133 | RTCIAT899_RS29005 | -
S-adenosyl-L-methionine:precorrin-4 C11 methyltransferase | S-Adenosyl-L-methionine + Precorrin 4 <-> S-Adenosyl-homocysteine + H+ + Precorrin 5 | cytosol | 2.1.1.133 | RTCIAT899_RS29005 | -
S-Adenosyl-L-methionine:precorrin-3B C17-methyltransferase | S-Adenosyl-L-methionine + Precorrin 3B <-> S-Adenosyl-homocysteine + 2 H+ + Precorrin 4 | cytosol | 2.1.1.131 | RTCIAT899_RS28990 and RTCIAT899_RS10470 | -
precorrin-3B C17-methyltransferase | S-Adenosyl-L-methionine + Cobalt-precorrin 3 <-> S-Adenosyl-homocysteine + Cobalt-precorrin 4 | cytosol | 2.1.1.131 | RTCIAT899_RS28990 and RTCIAT899_RS10470 | -
cobalt-precorrin 5A acylhydrolase | H2O + Cobalt-precorrin 5 <-> Acetaldehyde + Cobalt-precorrin 5B | cytosol | 3.7.1.12 | RTCIAT899_RS10470 | -
5-aminolevulinate hydro-lyase (adding 5-aminolevulinate and cyclizing; porphobilinogen-forming) | 2 5-Aminolevulinate -> 2 H2O + H+ + Porphobilinogen | cytosol | 4.2.1.24 | RTCIAT899_RS06385 | -
porphobilinogen:(4-[2-carboxyethyl]-3-[carboxymethyl]pyrrol-2-yl)methyltransferase (hydrolysing) | H2O + 4 Porphobilinogen -> 4 NH3 + Hydroxymethylbilane | cytosol | 2.5.1.61, 4.3.1.8 | RTCIAT899_RS16785 | -
Hydroxymethylbilane hydro-lyase(cyclizing) | Hydroxymethylbilane <-> H2O + UroporphyrinogenIII | cytosol | 4.2.1.75 | RTCIAT899_RS16790 | -
Uroporphyrinogen-III carboxy-lyase | 4 H+ + UroporphyrinogenIII <-> 4 CO2 + CoproporphyrinogenIII | cytosol | 4.1.1.37 | RTCIAT899_RS18600 | -
coproporphyrinogen-III:S-adenosyl-L-methionine oxidoreductase(decarboxylating) | 2 S-Adenosyl-L-methionine + CoproporphyrinogenIII <-> 2 CO2 + 2 L-Methionine + ProtoporphyrinogenIX + 2 5'-Deoxyadenosine | cytosol | 1.3.98.3, 1.3.99.22 | RTCIAT899_RS20520 and RTCIAT899_RS20665 | -
Coproporphyrinogen:oxygen oxidoreductase(decarboxylating) | O2 + 2 H+ + CoproporphyrinogenIII <-> 2 H2O + 2 CO2 + ProtoporphyrinogenIX | cytosol | 1.3.3.3 | RTCIAT899_RS20590 or RTCIAT899_RS12640 | -
Protoporphyrinogen-IX:oxygen oxidoreductase | 3 O2 + 2 ProtoporphyrinogenIX -> 6 H2O + 2 Protoporphyrin | cytosol | 1.3.3.4 | - | -
protoheme ferro-lyase (protoporphyrin-forming) | Protoporphyrin + Fe2+ <-> Heme + 2 H+ | cytosol | 4.99.1.1 | RTCIAT899_RS14955 | -
protoheme IX farnesyltransferase | H2O + Heme + Farnesyldiphosphate <-> PPi + H+ + hemeO | cytosol | 2.5.1.- | RTCIAT899_RS04520 | -
L-threonine-O-3-phosphate carboxy-lyase | H+ + L-Threonine phosphate -> CO2 + (R)-1-Aminopropan-2-yl phosphate | cytosol | 4.1.1.81 | RTCIAT899_RS10450 | -
adenosylcobyric acid:(R)-1-aminopropan-2-yl phosphate ligase | ATP + (R)-1-Aminopropan-2-yl phosphate + Adenosylcobyric acid <-> ADP + Phosphate + H+ + Adenosyl cobinamide phosphate | cytosol | 6.3.1.10 | RTCIAT899_RS10445 | -
Adenosyl cobinamide kinase | ATP + Adenosyl cobinamide <-> ADP + H+ + Adenosyl cobinamide phosphate | cytosol | 2.7.1.156 | RTCIAT899_RS10510 | -
Adenosyl cobinamide phosphate guanyltransferase | GTP + Adenosyl cobinamide phosphate <-> PPi + H+ + Adenosylcobinamide-GDP | cytosol | 2.7.7.62 | RTCIAT899_RS10510 | -
Adenosylcobalamin 5'-phosphate synthase | alpha-Ribazole + Adenosylcobinamide-GDP <-> H+ + GMP + Calomide | cytosol | 2.7.8.26 | RTCIAT899_RS10260 | -
rxn04413 | GTP + Adenosyl cobinamide <-> GDP + H+ + Adenosyl cobinamide phosphate | cytosol | 2.7.1.156 | RTCIAT899_RS10510 | -
precorrin-8X methylmutase | 2 H+ + Cobalt-precorrin 8 <-> Cobyrinate | cytosol | 5.4.1.2, 5.4.99.60 | RTCIAT899_RS28980 | -
hydrogenobyrinic-acid-a,c-diamide:cobalt cobalt-ligase (ADP-forming) | H2O + ATP + Co2+ + Hydrogenobyrinate diamide <-> ADP + Phosphate + 2 H+ + Cob(II)yrinate diamide | cytosol | 6.6.1.2 | RTCIAT899_RS16350 or RTCIAT899_RS16345 | -
cob(II)yrinic acid-a,c-diamide:FMN oxidoreductase | FMNH2 + 2 Cob(II)yrinate diamide <-> FMN + 3 H+ + 2 Cob(I)yrinate diamide | cytosol | 1.16.8.1 | RTCIAT899_RS12785 | -
ATP:cob(I)yrinic acid-a,c-diamide Cobeta-adenosyltransferase | ATP + H+ + Cob(I)yrinate diamide <-> Triphosphate + Adenosyl cobyrinate diamide | cytosol | 2.5.1.17 | RTCIAT899_RS10490 | -
ATP:cobinamide Cobeta-adenosyltransferase | ATP + H+ + Cobinamide <-> Triphosphate + Adenosyl cobinamide | cytosol | 2.5.1.17 | RTCIAT899_RS10490 | -
adenosylcobyric acid:(R)-1-aminopropan-2-ol ligase (ADP-forming) | ATP + 1-Aminopropan-2-ol + Adenosylcobyric acid <-> ADP + Phosphate + H+ + Adenosyl cobinamide | cytosol | 6.3.1.10 | RTCIAT899_RS10445 | -
adenosylcobyric acid synthase (glutamine-hydrolysing) | 4 H2O + 4 ATP + 4 L-Glutamine + Adenosyl cobyrinate diamide <-> 4 ADP + 4 Phosphate + 4 L-Glutamate + 4 H+ + Adenosylcobyric acid | cytosol | 6.3.5.10 | RTCIAT899_RS10525 | -
L-Glutamate:tRNA(Glu) ligase (AMP-forming) | ATP + L-Glutamate + tRNA-Glu -> PPi + AMP + H+ + L-Glutamyl-tRNA-Glu | cytosol | 6.1.1.17, 6.1.1.24 | RTCIAT899_RS15475 | -
Nicotinate-nucleotide:dimethylbenzimidazole phospho-D-ribosyltransferase | Nicotinate ribonucleotide + Dimethylbenzimidazole <-> H+ + Niacin + alpha-Ribazole 5'-phosphate | cytosol | 2.4.2.21 | RTCIAT899_RS10255 | -
alpha-ribazole 5-phosphate phosphatase | H2O + alpha-Ribazole 5'-phosphate -> Phosphate + alpha-Ribazole | cytosol | 3.1.3.73 | - | -
S-Adenosyl-L-methionine:uroporphyrin-III C-methyltransferase | 2 H+ + Siroheme <-> Sirohydrochlorin + Fe2+ | cytosol | 4.99.1.4 | RTCIAT899_RS08625 | -
Fe(II):oxygen oxidoreductase | O2 + 4 H+ + 4 Fe2+ <-> 2 H2O + 4 fe3 | cytosol | 1.16.3.1 | RTCIAT899_RS18475 | -
Precorrin 8X 11,12-methylmutase | 3 H+ + Precorrin 8 <-> Hydrogenobyrinate | cytosol | 5.4.1.2, 5.4.99.61 | RTCIAT899_RS28980 | -
S-Adenosyl-L-methionine:uroporphyrin-III C-methyltransferase | NAD + Precorrin 2 -> NADH + 2 H+ + Sirohydrochlorin | cytosol | 1.3.1.76 | - | -

Genes: RTCIAT899_RS28970, RTCIAT899_RS18600, RTCIAT899_RS29005, RTCIAT899_RS10445, RTCIAT899_RS28985, RTCIAT899_RS16785, RTCIAT899_RS16790, RTCIAT899_RS10490, RTCIAT899_RS15475, RTCIAT899_RS06385, RTCIAT899_RS10450, RTCIAT899_RS10510, RTCIAT899_RS10525, RTCIAT899_RS28980, RTCIAT899_RS20520, RTCIAT899_RS20665, RTCIAT899_RS04520, RTCIAT899_RS10470, RTCIAT899_RS16350, RTCIAT899_RS16345, RTCIAT899_RS12785, RTCIAT899_RS20590, RTCIAT899_RS12640, RTCIAT899_RS10260, RTCIAT899_RS28990, RTCIAT899_RS18475, RTCIAT899_RS10255, RTCIAT899_RS08625, RTCIAT899_RS14955